A KEGG organism pathway
Organism: Streptococcus pyogenes Manfredo (serotype M5) (Prokaryotes > Bacteria > Bacilli > Streptococcus) (part 3 of 4)
Projected from a reference pathway through KEGG orthologs, so not all of it need apply to this organism.

[Further reactions]
Succinate semialdehyde <=> Succinate. Succinate semialdehyde + NADP+ + H2O <=> Succinate + NADPH + H+ (R00714, EC 1.2.1.16, 1.2.1.79). Catalysed by succinate-semialdehyde dehydrogenase / glutarate-semialdehyde dehydrogenase: SpyM50979.
Phosphatidate <=> CDP-diacylglycerol. CTP + Phosphatidate <=> Diphosphate + CDP-diacylglycerol (R01799, EC 2.7.7.41). Catalysed by phosphatidate cytidylyltransferase: SpyM51647.
Dihydrolipoylprotein <=> Enzyme N6-(dihydrolipoyl)lysine. Dihydrolipoylprotein + Lipoyl-carrier protein E2 <=> Glycine cleavage system H + Enzyme N6-(dihydrolipoyl)lysine (R12432, EC 2.3.1.204). Catalysed by lipoyl-[GcvH]:protein N-lipoyltransferase: SpyM50864.
Hexadecanoic acid <=> Palmitoyl-CoA. ATP + Hexadecanoic acid + CoA <=> AMP + Palmitoyl-CoA + Diphosphate (R01280, EC 6.2.1.3). Catalysed by long-chain-fatty-acid---CoA ligase: SpyM51431.
D-Ribose 5-phosphate <=> 5-Phospho-alpha-D-ribose 1-diphosphate. ATP + D-Ribose 5-phosphate <=> AMP + 5-Phospho-alpha-D-ribose 1-diphosphate (R01049, EC 2.7.6.1). Catalysed by ribose-phosphate pyrophosphokinase: prsA1 (SpyM50016), prsA2 (SpyM50943).
2-Oxoadipate <=> Glutaryl-CoA. 2-Oxoadipate + CoA + NAD+ <=> Glutaryl-CoA + CO2 + NADH + H+ (R01933, EC 1.2.1.-). Catalysed by dihydrolipoyl dehydrogenase: acoL.
Malonyl-[acyl-carrier protein] + Hexadecanoyl-[acp] <=> 3-Oxostearoyl-[acp]. Hexadecanoyl-[acp] + Malonyl-[acyl-carrier protein] <=> 3-Oxostearoyl-[acp] + Acyl-carrier protein + CO2 (R07762, EC 2.3.1.179). Catalysed by 3-oxoacyl-[acyl-carrier-protein] synthase II: fabF.
3-Oxostearoyl-[acp] <=> (3R)-3-Hydroxyoctadecanoyl-[acyl-carrier protein]. 3-Oxostearoyl-[acp] + NADPH + H+ <=> (3R)-3-Hydroxyoctadecanoyl-[acyl-carrier protein] + NADP+ (R07763, EC 1.1.1.100). Catalysed by 3-oxoacyl-[acyl-carrier protein] reductase: fabG, SpyM51506.
(3R)-3-Hydroxyoctadecanoyl-[acyl-carrier protein] <=> (2E)-Octadecenoyl-[acp]. (3R)-3-Hydroxyoctadecanoyl-[acyl-carrier protein] <=> (2E)-Octadecenoyl-[acp] + H2O (R07764, EC 2.3.1.-, 4.2.1.-). Catalysed by 3-hydroxyacyl-[acyl-carrier-protein] dehydratase: fabZ.
(2E)-Octadecenoyl-[acp] <=> Octadecanoyl-[acyl-carrier protein]. (2E)-Octadecenoyl-[acp] + NADH + H+ <=> Octadecanoyl-[acyl-carrier protein] + NAD+ (R07765, EC 1.3.1.9). Catalysed by enoyl-[acyl-carrier protein] reductase II: fabK.
Octanoic acid <=> [Lipoyl-carrier protein E2]-N6-octanoyl-L-lysine. ATP + Octanoic acid + Lipoyl-carrier protein E2 <=> [Lipoyl-carrier protein E2]-N6-octanoyl-L-lysine + AMP + Diphosphate (R12429, EC 6.3.1.20). Catalysed by lipoate---protein ligase: lplA (SpyM50870), SpyM51001.
Retinol <=> Retinal. Retinol + NAD+ <=> Retinal + NADH + H+ (R02124, EC 1.1.1.1). Catalysed by alcohol dehydrogenase, propanol-preferring: adhP (SpyM50040).
CoA <=> Acyl-carrier protein. CoA + Apo-[acyl-carrier protein] <=> Adenosine 3',5'-bisphosphate + Acyl-carrier protein (R01625, EC 2.7.8.7). Catalysed by holo-[acyl-carrier protein] synthase: acpS (SpyM50313).
Butanoyl-CoA <=> Acetoacetyl-CoA. Butanoyl-CoA + Acetoacetate <=> Butanoic acid + Acetoacetyl-CoA (R01365, EC 2.8.3.9). Catalysed by acetate CoA/acetoacetate CoA-transferase alpha subunit: atoD1 (SpyM50115), atoD2 (SpyM50446); acetate CoA/acetoacetate CoA-transferase beta subunit: atoA1 (SpyM50116).
Acetoacetyl-CoA <=> Acetoacetate. Acetoacetyl-CoA + Acetate <=> Acetoacetate + Acetyl-CoA (R01359, EC 2.8.3.8). Catalysed by acetate CoA/acetoacetate CoA-transferase alpha subunit: atoD1, atoD2; acetate CoA/acetoacetate CoA-transferase beta subunit: atoA1.
Propanoyl-CoA <=> Propanoyl phosphate. Propanoyl-CoA + Orthophosphate <=> Propanoyl phosphate + CoA (R00921, EC 2.3.1.8). Catalysed by phosphate acetyltransferase: pta.
L-Glutamate <=> L-Glutamine. L-Glutamine + H2O <=> L-Glutamate + Ammonia (R00256, EC 6.3.5.5). Catalysed by carbamoyl-phosphate synthase large subunit: carB; carbamoyl-phosphate synthase small subunit: carA.
L-Glutamate <=> D-Glutamate (R00260, EC 5.1.1.3). Catalysed by glutamate racemase: glr (SpyM51555).
Pyridoxine <=> Pyridoxine phosphate. ATP + Pyridoxine <=> ADP + Pyridoxine phosphate (R01909, EC 2.7.1.35). Catalysed by pyridoxine kinase: thiD (SpyM50238), SpyM50875.
Ammonia <=> Carbamoyl phosphate. ATP + Ammonia + HCO3- <=> ADP + Carbamoyl phosphate + H2O (R00150, EC 2.7.2.2). Catalysed by carbamate kinase: arcC (SpyM50582).
Acetyl phosphate <=> Acetate. Acetyl phosphate + H2O <=> Acetate + Orthophosphate (R00317, EC 3.6.1.7). Catalysed by acylphosphatase: SpyM51560.
Pyruvate <=> Acetyl-CoA. Pyruvate + CoA + NAD+ <=> Acetyl-CoA + CO2 + NADH + H+ (R00209, EC 1.2.1.104). Catalysed by pyruvate dehydrogenase E1 component subunit alpha: pdhA (SpyM51008); pyruvate dehydrogenase E1 component subunit beta: pdhB (SpyM51007); dihydrolipoyl dehydrogenase: acoL; pyruvate dehydrogenase E2 component (dihydrolipoyllysine-residue acetyltransferase): pdhC (SpyM51006).
Pyruvate <=> Acetyl-CoA. Acetyl-CoA + Formate <=> CoA + Pyruvate (R00212, EC 2.3.1.54). Catalysed by formate C-acetyltransferase: pfl (SpyM50281).
Pyruvate <=> (S)-Lactate. (S)-Lactate + NAD+ <=> Pyruvate + NADH + H+ (R00703, EC 1.1.1.27). Catalysed by L-lactate dehydrogenase: ldh (SpyM50917).
Pyruvate <=> L-Cysteine. L-Cysteine + H2O <=> Hydrogen sulfide + Pyruvate + Ammonia (R00782, EC 4.4.1.13). Catalysed by cysteine-S-conjugate beta-lyase: SpyM50140.
L-Cystine <=> Thiocysteine. L-Cystine + H2O <=> Pyruvate + Ammonia + Thiocysteine (R02408, EC 4.4.1.13). Catalysed by cysteine-S-conjugate beta-lyase: SpyM50140.
D-Alanine <=> D-Alanyl-D-alanine. ATP + 2 D-Alanine <=> ADP + Orthophosphate + D-Alanyl-D-alanine (R01150, EC 6.3.2.4). Catalysed by D-alanine-D-alanine ligase: ddlA (SpyM50702).
D-Alanine <=> O-D-Alanyl-poly(ribitol phosphate). ATP + D-Alanine + Poly(ribitol phosphate) <=> AMP + Diphosphate + O-D-Alanyl-poly(ribitol phosphate) (R02718, EC 6.1.1.13). Catalysed by D-alanine--poly(phosphoribitol) ligase subunit 1: dltA (SpyM50792); D-alanine--poly(phosphoribitol) ligase subunit 2: dltC (SpyM50794).
L-Cysteine + [Enzyme]-cysteine <=> [Enzyme]-S-sulfanylcysteine. [Enzyme]-cysteine + L-Cysteine <=> [Enzyme]-S-sulfanylcysteine + L-Alanine (R07460, EC 2.8.1.7). Catalysed by cysteine desulfurase: SpyM50944, SpyM51177.
Phosphoenolpyruvate <=> Pyruvate. Nucleoside triphosphate + Pyruvate <=> NDP + Phosphoenolpyruvate (R02320, EC 2.7.1.40). Catalysed by pyruvate kinase: pyk.
Oxaloacetate <=> Pyruvate. Oxaloacetate + 2 Sodium cation <=> Pyruvate + CO2 + 2 Sodium cation (R12212, EC 7.2.4.2). Catalysed by oxaloacetate decarboxylase (Na+ extruding) subunit alpha: SpyM50888, SpyM50903; oxaloacetate decarboxylase (Na+ extruding) subunit gamma: SpyM50902; carboxybiotin decarboxylase: SpyM50894, SpyM50900.
2-Oxoglutarate <=> Succinyl-CoA. 2-Oxoglutarate + CoA + NAD+ <=> Succinyl-CoA + CO2 + NADH + H+ (R08549, EC 1.2.1.105). Catalysed by dihydrolipoyl dehydrogenase: acoL.
2-Phenylacetamide <=> Phenylacetic acid. 2-Phenylacetamide + H2O <=> Phenylacetic acid + Ammonia (R02540, EC 3.5.1.4). Catalysed by amidase: SpyM51103, SpyM51666.
GTP <=> Guanosine 3'-diphosphate 5'-triphosphate. ATP + GTP <=> AMP + Guanosine 3'-diphosphate 5'-triphosphate (R00429, EC 2.7.6.5). Catalysed by GTP diphosphokinase / guanosine-3',5'-bis(diphosphate) 3'-diphosphatase: relA (SpyM51658); GTP pyrophosphokinase: SpyM50941, SpyM51129.
Guanosine 3',5'-bis(diphosphate) <=> GDP. Guanosine 3',5'-bis(diphosphate) + H2O <=> GDP + Diphosphate (R00336, EC 3.1.7.2). Catalysed by GTP diphosphokinase / guanosine-3',5'-bis(diphosphate) 3'-diphosphatase: relA.
GDP <=> GTP. GTP + Pyruvate <=> GDP + Phosphoenolpyruvate (R00430, EC 2.7.1.40). Catalysed by pyruvate kinase: pyk.
Guanine <=> GMP. GMP + Diphosphate <=> Guanine + 5-Phospho-alpha-D-ribose 1-diphosphate (R01229, EC 2.4.2.22, 2.4.2.8). Catalysed by hypoxanthine phosphoribosyltransferase: hpt (SpyM50012); xanthine phosphoribosyltransferase: xpt (SpyM50932).
Xanthine <=> Xanthosine 5'-phosphate. Xanthosine 5'-phosphate + Diphosphate <=> Xanthine + 5-Phospho-alpha-D-ribose 1-diphosphate (R02142, EC 2.4.2.22, 2.4.2.8). Catalysed by hypoxanthine phosphoribosyltransferase: hpt; xanthine phosphoribosyltransferase: xpt.
Xanthosine 5'-phosphate <=> Xanthosine. Xanthosine 5'-phosphate + H2O <=> Xanthosine + Orthophosphate (R02719, EC 3.1.3.5). Catalysed by 5'-nucleotidase: SpyM51130.
Xanthosine <=> Xanthine. Xanthosine + Orthophosphate <=> Xanthine + alpha-D-Ribose 1-phosphate (R02297, EC 2.4.2.1). Catalysed by purine-nucleoside phosphorylase: punA; purine-nucleoside phosphorylase: deoD.
dGTP <=> dGMP. dGTP + H2O <=> dGMP + Diphosphate (R01855, EC 3.6.1.-). Catalysed by XTP/dITP diphosphohydrolase: SpyM51554.
Deoxyguanosine <=> dGMP. dGMP + H2O <=> Deoxyguanosine + Orthophosphate (R01968, EC 3.1.3.5). Catalysed by 5'-nucleotidase: SpyM51130.
Deoxyguanosine <=> Guanine. Deoxyguanosine + Orthophosphate <=> Guanine + 2-Deoxy-D-ribose 1-phosphate (R01969, EC 2.4.2.1). Catalysed by purine-nucleoside phosphorylase: punA; purine-nucleoside phosphorylase: deoD.
GTP <=> dGTP. GTP + Formate <=> dGTP + CO2 + H2O (R11633, EC 1.1.98.6). Catalysed by ribonucleoside-triphosphate reductase (formate): nrdD (SpyM51752).
Dihydrofolate <=> Folate. Dihydrofolate + NAD+ <=> Folate + NADH + H+ (R02235, EC 1.5.1.3). Catalysed by dihydrofolate reductase: dyr.
Folate <=> Tetrahydrofolate. Tetrahydrofolate + 2 NAD+ <=> Folate + 2 NADH + 2 H+ (R00937, EC 1.5.1.3). Catalysed by dihydrofolate reductase: dyr.
Tetrahydrofolate <=> Folinic acid. Folinic acid + L-Glutamate <=> Tetrahydrofolate + N-Formyl-L-glutamate (R03189, EC 2.1.2.5). Catalysed by glutamate formiminotransferase / 5-formyltetrahydrofolate cyclo-ligase: SpyM51730.
Folinic acid <=> 5,10-Methenyltetrahydrofolate. ATP + Folinic acid + H+ <=> ADP + Orthophosphate + 5,10-Methenyltetrahydrofolate (R02301, EC 6.3.3.2). Catalysed by glutamate formiminotransferase / 5-formyltetrahydrofolate cyclo-ligase: SpyM51730.
Tetrahydrofolate <=> 10-Formyltetrahydrofolate. L-Methionyl-tRNA + 10-Formyltetrahydrofolate <=> Tetrahydrofolate + N-Formylmethionyl-tRNA (R03940, EC 2.1.2.9). Catalysed by methionyl-tRNA formyltransferase: fmt (SpyM50453).
Tetrahydrofolate <=> 5,10-Methenyltetrahydrofolate. 5'-Phosphoribosylglycinamide + 5,10-Methenyltetrahydrofolate + H2O <=> 5'-Phosphoribosyl-N-formylglycinamide + Tetrahydrofolate (R04326, EC 2.1.2.2). Catalysed by phosphoribosylglycinamide formyltransferase 1: purN.
Folate <=> Tetrahydrofolate. Tetrahydrofolate + 2 NADP+ <=> Folate + 2 NADPH + 2 H+ (R00940, EC 1.5.1.3). Catalysed by dihydrofolate reductase: dyr.
Dihydrofolate <=> Folate. Dihydrofolate + NADP+ <=> Folate + NADPH + H+ (R02236, EC 1.5.1.3). Catalysed by dihydrofolate reductase: dyr.
Adenosine <=> Adenine. Adenosine + Orthophosphate <=> Adenine + alpha-D-Ribose 1-phosphate (R01561, EC 2.4.2.1). Catalysed by purine-nucleoside phosphorylase: punA; purine-nucleoside phosphorylase: deoD.
AMP <=> Adenine. AMP + Diphosphate <=> Adenine + 5-Phospho-alpha-D-ribose 1-diphosphate (R00190, EC 2.4.2.7). Catalysed by adenine phosphoribosyltransferase: apt (SpyM51079).
dATP <=> dADP. dATP + Pyruvate <=> dADP + Phosphoenolpyruvate (R01138, EC 2.7.1.40). Catalysed by pyruvate kinase: pyk.
dADP <=> dAMP. ATP + dAMP <=> ADP + dADP (R01547, EC 2.7.4.3). Catalysed by adenylate kinase: adk.
dAMP <=> Deoxyadenosine. dAMP + H2O <=> Deoxyadenosine + Orthophosphate (R02088, EC 3.1.3.5). Catalysed by 5'-nucleotidase: SpyM51130.
Deoxyadenosine <=> Adenine. Deoxyadenosine + Orthophosphate <=> Adenine + 2-Deoxy-D-ribose 1-phosphate (R02557, EC 2.4.2.1). Catalysed by purine-nucleoside phosphorylase: punA; purine-nucleoside phosphorylase: deoD.
ATP <=> dATP. ATP + Formate <=> dATP + CO2 + H2O (R11634, EC 1.1.98.6). Catalysed by ribonucleoside-triphosphate reductase (formate): nrdD.
L-Methionine <=> L-Methionine S-oxide. L-Methionine + Thioredoxin disulfide + H2O <=> L-Methionine S-oxide + Thioredoxin (R02025, EC 1.8.4.14). Catalysed by L-methionine (R)-S-oxide reductase: SpyM50747.
1-(5'-Phosphoribosyl)-5-amino-4-imidazolecarboxamide <=> 5-Amino-4-imidazolecarboxyamide. 1-(5'-Phosphoribosyl)-5-amino-4-imidazolecarboxamide + Diphosphate <=> 5-Amino-4-imidazolecarboxyamide + 5-Phospho-alpha-D-ribose 1-diphosphate (R04378, EC 2.4.2.7). Catalysed by adenine phosphoribosyltransferase: apt.
Hypoxanthine <=> Deoxyinosine. Deoxyinosine + Orthophosphate <=> Hypoxanthine + 2-Deoxy-D-ribose 1-phosphate (R02748, EC 2.4.2.1). Catalysed by purine-nucleoside phosphorylase: punA; purine-nucleoside phosphorylase: deoD.
IMP <=> Hypoxanthine. IMP + Diphosphate <=> Hypoxanthine + 5-Phospho-alpha-D-ribose 1-diphosphate (R01132, EC 2.4.2.8). Catalysed by hypoxanthine phosphoribosyltransferase: hpt.
IMP <=> GMP. IMP + Ammonia + NADP+ <=> GMP + NADPH + H+ (R01134, EC 1.7.1.7). Catalysed by GMP reductase: SpyM50933.
Dimethylallyl diphosphate <=> tRNA containing 6-isopentenyladenosine. Dimethylallyl diphosphate + tRNA adenine <=> Diphosphate + tRNA containing 6-isopentenyladenosine (R01122, EC 2.5.1.75). Catalysed by tRNA dimethylallyltransferase: miaA (SpyM51085).
3-Methyl-2-oxobutanoic acid <=> L-Valine. L-Valine + Pyruvate <=> 3-Methyl-2-oxobutanoic acid + L-Alanine (R01215, EC 2.6.1.66). Catalysed by alanine-synthesizing transaminase: SpyM50332.
2-Oxobutanoate <=> Propanoyl-CoA. 2-Oxobutanoate + CoA <=> Propanoyl-CoA + Formate (R06987, EC 2.3.1.54). Catalysed by formate C-acetyltransferase: pfl.
D-Fructose <=> D-Fructose 6-phosphate. ATP + D-Fructose <=> ADP + D-Fructose 6-phosphate (R00760, EC 2.7.1.4). Catalysed by fructokinase: scrK (SpyM50310).
D-Fructose 1-phosphate <=> Glycerone phosphate. D-Fructose 1-phosphate <=> Glycerone phosphate + D-Glyceraldehyde (R02568, EC 4.1.2.13). Catalysed by fructose-bisphosphate aldolase, class II: fba.
D-Fructose 1-phosphate <=> D-Fructose 1,6-bisphosphate. ATP + D-Fructose 1-phosphate <=> ADP + D-Fructose 1,6-bisphosphate (R13203, EC 2.7.1.56). Catalysed by 1-phosphofructokinase: fruK (SpyM51147).
D-Mannose <=> D-Mannose 6-phosphate. Protein N(pi)-phospho-L-histidine + D-Mannose <=> Protein histidine + D-Mannose 6-phosphate (R02630, EC 2.7.1.191). Catalysed by mannose PTS system EIIA component: SpyM50986; mannose PTS system EIIAB component: manL (SpyM50366); mannose PTS system EIIC component: manM (SpyM50365), SpyM50984; mannose PTS system EIID component: manN (SpyM50364), SpyM50983.
D-Fructose <=> D-Fructose 1-phosphate. Protein N(pi)-phospho-L-histidine + D-Fructose <=> Protein histidine + D-Fructose 1-phosphate (R03232, EC 2.7.1.202). Catalysed by fructose PTS system EIIBC or EIIC component: fruA (SpyM51146).
beta-D-Glucose <=> beta-D-Glucose 6-phosphate. ATP + beta-D-Glucose <=> ADP + beta-D-Glucose 6-phosphate (R01600, EC 2.7.1.2). Catalysed by glucokinase: glkA.
CMP <=> Cytidine. CMP + H2O <=> Cytidine + Orthophosphate (R00511, EC 3.1.3.5). Catalysed by 5'-nucleotidase: SpyM51130.
Cytidine <=> Uridine. Cytidine + H2O <=> Uridine + Ammonia (R01878, EC 3.5.4.5). Catalysed by cytidine deaminase: cdd (SpyM50855).
CMP <=> Cytidine. ATP + Cytidine <=> ADP + CMP (R00513, EC 2.7.1.48). Catalysed by uridine kinase: udk (SpyM50744).
CMP <=> Cytidine. UTP + Cytidine <=> UDP + CMP (R00516). Catalysed by uridine kinase: udk.
CMP <=> Cytidine. GTP + Cytidine <=> GDP + CMP (R00517, EC 2.7.1.48). Catalysed by uridine kinase: udk.
CMP <=> Cytidine. dATP + Cytidine <=> dADP + CMP (R01548). Catalysed by uridine kinase: udk.
CMP <=> Cytidine. dGTP + Cytidine <=> dGDP + CMP (R02091). Catalysed by uridine kinase: udk.
CMP <=> Cytidine. dCTP + Cytidine <=> dCDP + CMP (R02371). Catalysed by uridine kinase: udk.
CMP <=> Cytidine. dUTP + Cytidine <=> dUDP + CMP (R02372). Catalysed by uridine kinase: udk.
CDP <=> CMP. ATP + CMP <=> ADP + CDP (R00512, EC 2.7.4.25). Catalysed by CMP/dCMP kinase: cmk (SpyM51189).
dUDP <=> dUMP. ATP + dUMP <=> ADP + dUDP (R02098, EC 2.7.4.9). Catalysed by dTMP kinase: tmk.
dUMP <=> dCMP. dCMP + H2O <=> dUMP + Ammonia (R01663, EC 3.5.4.12). Catalysed by dCMP deaminase: SpyM50302.
dUTP <=> UTP. UTP + Formate <=> dUTP + CO2 + H2O (R11635, EC 1.1.98.6). Catalysed by ribonucleoside-triphosphate reductase (formate): nrdD.
CTP <=> dCTP. CTP + Formate <=> dCTP + CO2 + H2O (R11636, EC 1.1.98.6). Catalysed by ribonucleoside-triphosphate reductase (formate): nrdD.
Glutaconyl-1-CoA <=> Crotonoyl-CoA. Glutaconyl-1-CoA <=> Crotonoyl-CoA + CO2 (R03028, EC 1.3.8.6, 7.2.4.5). Catalysed by carboxybiotin decarboxylase: SpyM50894, SpyM50900.
L-Serine <=> Dehydroalanine. L-Serine <=> Dehydroalanine + H2O (R00590, EC 4.3.1.17). Catalysed by L-serine dehydratase: sdhB, sdhA.
L-Serine <=> 5,10-Methylenetetrahydromethanopterin. L-Serine + 5,6,7,8-Tetrahydromethanopterin <=> 5,10-Methylenetetrahydromethanopterin + Glycine + H2O (R09099, EC 2.1.2.1). Catalysed by glycine hydroxymethyltransferase: glyA.
Hydroxyproline <=> L-1-Pyrroline-3-hydroxy-5-carboxylate. Hydroxyproline + NAD+ <=> L-1-Pyrroline-3-hydroxy-5-carboxylate + NADH + H+ (R03291, EC 1.5.1.2). Catalysed by pyrroline-5-carboxylate reductase: proC.
Hydroxyproline <=> L-1-Pyrroline-3-hydroxy-5-carboxylate. Hydroxyproline + NADP+ <=> L-1-Pyrroline-3-hydroxy-5-carboxylate + NADPH + H+ (R03293, EC 1.5.1.2). Catalysed by pyrroline-5-carboxylate reductase: proC.
alpha-D-Ribose 1-phosphate <=> D-Ribose 5-phosphate (R01057, EC 5.4.2.2, 5.4.2.7). Catalysed by phosphoglucomutase: SpyM50618, pgmA; phosphopentomutase: deoB (SpyM51112).
UMP <=> Uridine. UMP + H2O <=> Uridine + Orthophosphate (R00963, EC 3.1.3.5). Catalysed by 5'-nucleotidase: SpyM51130.
UMP <=> Uracil. UMP + Diphosphate <=> Uracil + 5-Phospho-alpha-D-ribose 1-diphosphate (R00966, EC 2.4.2.9). Catalysed by uracil phosphoribosyltransferase: upp (SpyM51531); pyrimidine operon attenuation protein / uracil phosphoribosyltransferase: pyrR (SpyM51168).
UMP <=> Uridine. UTP + Uridine <=> UDP + UMP (R00967). Catalysed by uridine kinase: udk.
UMP <=> Uridine. GTP + Uridine <=> GDP + UMP (R00968, EC 2.7.1.48). Catalysed by uridine kinase: udk.
UMP <=> Uridine. ITP + Uridine <=> IDP + UMP (R00970). Catalysed by uridine kinase: udk.
UMP <=> Uridine. dGTP + Uridine <=> dGDP + UMP (R01880). Catalysed by uridine kinase: udk.
UMP <=> Uridine. dTTP + Uridine <=> dTDP + UMP (R02097). Catalysed by uridine kinase: udk.
UMP <=> Uridine. dCTP + Uridine <=> dCDP + UMP (R02327). Catalysed by uridine kinase: udk.
UMP <=> Uridine. dUTP + Uridine <=> dUDP + UMP (R02332). Catalysed by uridine kinase: udk.
Riboflavin <=> FMN. FMN + H2O <=> Riboflavin + Orthophosphate (R00548, EC 3.1.3.2). Catalysed by acid phosphatase (class B): SpyM50953.
Thiamin diphosphate <=> Thiamin monophosphate. Thiamin diphosphate + H2O <=> Thiamin monophosphate + Orthophosphate (R00615, EC 3.6.1.-). Catalysed by ribosome biogenesis GTPase / thiamine phosphate phosphatase: engC.
Thiamin diphosphate <=> Thiamin triphosphate. Thiamin diphosphate + ADP <=> Thiamin triphosphate + AMP (R11319, EC 2.7.4.3). Catalysed by adenylate kinase: adk.
Inositol 1-phosphate <=> myo-Inositol. Inositol 1-phosphate + H2O <=> myo-Inositol + Orthophosphate (R01185, EC 3.1.3.25). Catalysed by myo-inositol-1(or 4)-monophosphatase: SpyM50841.
UDP-N-acetylmuramoyl-L-alanyl-gamma-D-glutamyl-meso-2,6-diaminopimelate <=> UDP-N-acetylmuramoyl-L-alanyl-D-glutamyl-6-carboxy-L-lysyl-D-alanyl-D-alanine. ATP + UDP-N-acetylmuramoyl-L-alanyl-gamma-D-glutamyl-meso-2,6-diaminopimelate + D-Alanyl-D-alanine <=> ADP + Orthophosphate + UDP-N-acetylmuramoyl-L-alanyl-D-glutamyl-6-carboxy-L-lysyl-D-alanyl-D-alanine (R04617, EC 6.3.2.10). Catalysed by UDP-N-acetylmuramoyl-tripeptide--D-alanyl-D-alanine ligase: murF (SpyM50703).
UDP-N-acetylmuramoyl-L-alanyl-D-glutamyl-6-carboxy-L-lysyl-D-alanyl-D-alanine <=> Undecaprenyl-diphospho-N-acetylmuramoyl-L-alanyl-D-glutamyl-meso-2,6-diaminopimeloyl-D-alanyl-D-alanine. UDP-N-acetylmuramoyl-L-alanyl-D-glutamyl-6-carboxy-L-lysyl-D-alanyl-D-alanine + di-trans,poly-cis-Undecaprenyl phosphate <=> UMP + Undecaprenyl-diphospho-N-acetylmuramoyl-L-alanyl-D-glutamyl-meso-2,6-diaminopimeloyl-D-alanyl-D-alanine (R05630, EC 2.7.8.13). Catalysed by phospho-N-acetylmuramoyl-pentapeptide-transferase: mraY (SpyM50426).
Undecaprenyl-diphospho-N-acetylmuramoyl-L-alanyl-D-glutamyl-meso-2,6-diaminopimeloyl-D-alanyl-D-alanine <=> Undecaprenyl-diphospho-N-acetylmuramoyl-(N-acetylglucosamine)-L-alanyl-D-glutamyl-meso-2,6-diaminopimeloyl-D-alanyl-D-alanine. Undecaprenyl-diphospho-N-acetylmuramoyl-L-alanyl-D-glutamyl-meso-2,6-diaminopimeloyl-D-alanyl-D-alanine + UDP-N-acetyl-alpha-D-glucosamine <=> Undecaprenyl-diphospho-N-acetylmuramoyl-(N-acetylglucosamine)-L-alanyl-D-glutamyl-meso-2,6-diaminopimeloyl-D-alanyl-D-alanine + UDP (R05032, EC 2.4.1.227). Catalysed by UDP-N-acetylglucosamine--N-acetylmuramyl-(pentapeptide) pyrophosphoryl-undecaprenol N-acetylglucosamine transferase: murG (SpyM50600).
Sucrose <=> D-Glucose + D-Fructose. Sucrose + H2O <=> D-Fructose + D-Glucose (R00801, EC 3.2.1.26). Catalysed by beta-fructofuranosidase: scrB (SpyM50307).
alpha,alpha'-Trehalose 6-phosphate <=> D-Glucose. H2O + alpha,alpha'-Trehalose 6-phosphate <=> D-Glucose + D-Glucose 6-phosphate (R00837, EC 3.2.1.93). Catalysed by trehalose-6-phosphate hydrolase: treA (SpyM51742).
(Indol-3-yl)acetamide <=> Indole-3-acetate. (Indol-3-yl)acetamide + H2O <=> Indole-3-acetate + Ammonia (R03096, EC 3.5.1.4). Catalysed by amidase: SpyM51103, SpyM51666.
Nicotinate D-ribonucleotide <=> Nicotinate. Nicotinate D-ribonucleotide + Diphosphate + ADP + Orthophosphate <=> Nicotinate + 5-Phospho-alpha-D-ribose 1-diphosphate + ATP + H2O + H+ (R01724, EC 6.3.4.21). Catalysed by nicotinate phosphoribosyltransferase: SpyM50433.
Nicotinate D-ribonucleotide <=> Nicotinate D-ribonucleoside. Nicotinate D-ribonucleotide + H2O <=> Nicotinate D-ribonucleoside + Orthophosphate (R03346, EC 3.1.3.5). Catalysed by 5'-nucleotidase: SpyM51130.
Nicotinate D-ribonucleoside <=> Nicotinate. Nicotinate D-ribonucleoside + Orthophosphate <=> Nicotinate + alpha-D-Ribose 1-phosphate + H+ (R02295, EC 2.4.2.1). Catalysed by purine-nucleoside phosphorylase: punA; purine-nucleoside phosphorylase: deoD.
NAD+ <=> Nicotinamide. NAD+ + H2O <=> Nicotinamide + ADP-ribose (R00102, EC 3.2.2.5). Catalysed by NAD+ glycohydrolase: nga (SpyM50134).
NAD+ <=> NADP+. ATP + NAD+ <=> ADP + NADP+ (R00104, EC 2.7.1.23). Catalysed by NAD+ kinase: ppnK (SpyM50940).
dGDP <=> dGTP. dGTP + Pyruvate <=> dGDP + Phosphoenolpyruvate (R01858, EC 2.7.1.40). Catalysed by pyruvate kinase: pyk.
dGDP <=> dGMP. ATP + dGMP <=> ADP + dGDP (R02090, EC 2.7.4.8). Catalysed by guanylate kinase: gmk.
dCDP <=> dCMP. ATP + dCMP <=> ADP + dCDP (R01665, EC 2.7.4.25). Catalysed by CMP/dCMP kinase: cmk.
L-Alanine <=> D-Alanine (R00401, EC 5.1.1.1). Catalysed by alanine racemase: alr (SpyM50314).
L-Citrulline <=> L-Arginine. L-Arginine + H2O <=> L-Citrulline + Ammonia (R00552, EC 3.5.3.6). Catalysed by arginine deiminase: arcA (SpyM50577).
4-Guanidinobutanamide <=> 4-Guanidinobutanoate. 4-Guanidinobutanamide + H2O <=> 4-Guanidinobutanoate + Ammonia (R03180, EC 3.5.1.4). Catalysed by amidase: SpyM51103, SpyM51666.
Pyridoxamine phosphate <=> Pyridoxamine. ATP + Pyridoxamine <=> ADP + Pyridoxamine phosphate (R02493, EC 2.7.1.35). Catalysed by pyridoxine kinase: thiD, SpyM50875.
O-Phospho-L-serine <=> L-Cysteine. O-Phospho-L-serine + Hydrogen sulfide <=> L-Cysteine + Orthophosphate (R07274, EC 2.5.1.47). Catalysed by cysteine synthase: cysM.
Thymidine <=> dTMP. ATP + Thymidine <=> ADP + dTMP (R01567, EC 2.7.1.21). Catalysed by thymidine kinase: tdk (SpyM50928).
Thymidine <=> dTMP. dTMP + H2O <=> Thymidine + Orthophosphate (R01569, EC 3.1.3.5). Catalysed by 5'-nucleotidase: SpyM51130.
Biotin <=> Biotinyl-5'-AMP. ATP + Biotin <=> Diphosphate + Biotinyl-5'-AMP (R01074, EC 6.3.4.15). Catalysed by BirA family transcriptional regulator, biotin operon repressor / biotin---[acetyl-CoA-carboxylase] ligase: birA (SpyM50749).
Biotinyl-5'-AMP <=> Holo-[carboxylase]. Biotinyl-5'-AMP + Apo-[carboxylase] <=> AMP + Holo-[carboxylase] (R05145, EC 6.3.4.15). Catalysed by BirA family transcriptional regulator, biotin operon repressor / biotin---[acetyl-CoA-carboxylase] ligase: birA.
HCO3- <=> CO2. HCO3- + H+ <=> CO2 + H2O (R10092, EC 4.2.1.1). Catalysed by carbonic anhydrase: SpyM50180.
Maltose <=> D-Glucose. Amylose + n D-Glucose <=> n Maltose (R05196, EC 2.4.1.25). Catalysed by 4-alpha-glucanotransferase: malM.
Tetrahydrobiopterin <=> 7,8-Dihydrobiopterin. Tetrahydrobiopterin + NADP+ <=> 7,8-Dihydrobiopterin + NADPH + H+ (R11765, EC 1.5.1.3). Catalysed by dihydrofolate reductase: dyr.
N-Acetylneuraminate <=> N-Acetyl-D-mannosamine. N-Acetylneuraminate <=> N-Acetyl-D-mannosamine + Pyruvate (R01811, EC 4.1.3.3). Catalysed by N-acetylneuraminate lyase: nanH (SpyM50196).
(GalNAc)2 (GlcA)1 (S)2 <=> DWA-2. G12336 + H2O <=> DWA-2 + N-Acetylgalactosamine 4-sulfate (R07825, EC 3.2.1.35). Catalysed by hyaluronoglucosaminidase: SpyM50524, SpyM50541, SpyM50680, SpyM51271.
Propanoate <=> Propanoyl phosphate. ATP + Propanoate <=> ADP + Propanoyl phosphate (R01353, EC 2.7.2.1). Catalysed by acetate kinase: ackA.
D-Galactosamine 6-phosphate <=> D-Tagatose 6-phosphate. D-Galactosamine 6-phosphate + H2O <=> D-Tagatose 6-phosphate + Ammonia (R08365, EC 3.5.99.-). Catalysed by D-galactosamine 6-phosphate deaminase/isomerase: agaS (SpyM51259).
D-Tagatose 6-phosphate <=> D-Tagatose 1,6-bisphosphate. D-Tagatose 6-phosphate + ATP <=> D-Tagatose 1,6-bisphosphate + ADP (R03236, EC 2.7.1.11, 2.7.1.144). Catalysed by 6-phosphofructokinase 1: pfk; tagatose 6-phosphate kinase: lacC2 (SpyM51611).

The pathway described above: Metabolic pathways - Streptococcus pyogenes Manfredo (serotype M5)
KEGG pathway spf01100
